Riboflavin metabolism in Prevotella melaninogenica (strain ATCC 25845 / DSM 7089 / JCM 6325 / VPI 2381 / B282)
Subsystem of Path2Models BMID000000141768, a genome-scale metabolic model of Prevotella melaninogenica (strain ATCC 25845 / DSM 7089 / JCM 6325 / VPI 2381 / B282). It holds 11 reactions and 12 genes.
The model assigns no subsystems; reactions are grouped by the KEGG pathway of their KEGG reaction, so a group may be only a fragment of its pathway. Arrows are two-way because the pipeline did not curate directions.

1. ATP:FMN adenylyltransferase (MNXR55426_i), EC 2.7.7.2
   H(+) + ATP + flavin mononucleotide <-> diphosphate(3-) + FAD  (intracellular)
   Genes: HMPREF0659_RS11140 [HMPREF0659_A7207] or MetaCyc_GH7V_2200_MONOMER

2. GTP 7,8-8,9-dihydrolase (diphosphate-forming) (MNXR2835_i), EC 3.5.4.25
   3 H2O + GTP <-> 2 H(+) + diphosphate(3-) + formate + 2,5-diamino-4-hydroxy-6-(5-phosphonatoribosylamino)pyrimidine(3-)  (intracellular)
   Genes: HMPREF0659_RS02060 [HMPREF0659_A5402] or MetaCyc_GH7V_403_MONOMER

3. 2,5-Diamino-6-hydroxy-4-(5-phosphoribosylamino)-pyrimidine 2-aminohydrolase (MNXR1583_i), EC 3.5.4.26
   H(+) + H2O + 2,5-diamino-4-hydroxy-6-(5-phosphonatoribosylamino)pyrimidine(3-) <-> NH4(+) + 5-amino-6-(5-phospho-D-ribosylamino)uracil  (intracellular)
   Genes: ribD [HMPREF0659_A6294] or MetaCyc_GH7V_1288_MONOMER

4. 5-amino-6-(5-phosphoribitylamino)uracil:NADP+ 1'-oxidoreductase (MNXR745_i), EC 1.1.1.193
   H(+) + 5-amino-6-(5-phospho-D-ribosylamino)uracil + NADPH <-> 5-amino-6-(5-phospho-D-ribitylamino)uracil + NADP(+)  (intracellular)
   Genes: ribD [HMPREF0659_A6294] or MetaCyc_GH7V_1288_MONOMER

5. R07280 (MNXR4352_i), EC 3.1.3.-
   5-amino-6-(D-ribitylamino)uracil + phosphate <-> 5-amino-6-(5-phospho-D-ribitylamino)uracil + H2O  (intracellular)

6. D-ribulose 5-phosphate formate-lyase (L-3,4-dihydroxybutan-2-one 4-phosphate-forming) (MNXR55201_i), EC 4.1.99.12
   H(+) + 1-deoxy-L-glycero-tetrulose 4-phosphate + formate <-> D-ribulose 5-phosphate(2-)  (intracellular)
   Genes: HMPREF0659_RS02060 [HMPREF0659_A5402] or MetaCyc_GH7V_403_MONOMER

7. riboflavin-5-phosphate phosphohydrolase (acid optimum) (MNXR54973_i), EC 3.1.3.-, 3.1.3.2
   H2O + flavin mononucleotide <-> riboflavin + phosphate  (intracellular)
   Genes: HMPREF0659_RS02010 [HMPREF0659_A5392] or HMPREF0659_RS08110 [HMPREF0659_A6611]

8. ATP:riboflavin 5'-phosphotransferase (MNXR55877_i), EC 2.7.1.26
   H(+) + flavin mononucleotide + ADP <-> riboflavin + ATP  (intracellular)
   Genes: HMPREF0659_RS11140 [HMPREF0659_A7207] or MetaCyc_GH7V_2200_MONOMER

9. 6,7-Dimethyl-8-(1-D-ribityl)lumazine:6,7-dimethyl-8-(1-D-ribityl)lumazine 2,3-butanediyltransferase (MNXR4584_i), EC 2.5.1.9
   H(+) + riboflavin + 5-amino-6-(D-ribitylamino)uracil <-> H(+) + 2 6,7-dimethyl-8-(1-D-ribityl)lumazine  (intracellular)
   Genes: HMPREF0659_RS08605 [HMPREF0659_A6707] or MetaCyc_GH7V_1700_MONOMER

10. 5-amino-6-(D-ribitylamino)uracil butanedionetransferase (MNXR55878_i), EC 2.5.1.78, 2.5.1.9
   H(+) + 6,7-dimethyl-8-(1-D-ribityl)lumazine + 2 H2O + phosphate <-> H(+) + 1-deoxy-L-glycero-tetrulose 4-phosphate + 5-amino-6-(D-ribitylamino)uracil  (intracellular)
   Genes: ribH [HMPREF0659_A6928] or MetaCyc_GH7V_1921_MONOMER

11. CTP:riboflavin 5'-phosphotransferase (MNXR57281_i), EC 2.7.1.161
   H(+) + CDP + flavin mononucleotide <-> riboflavin + CTP(3-)  (intracellular)
   Genes: HMPREF0659_RS11140 [HMPREF0659_A7207]

Genes: HMPREF0659_RS02060, MetaCyc_GH7V_403_MONOMER, HMPREF0659_RS11140, MetaCyc_GH7V_2200_MONOMER, HMPREF0659_RS02010, HMPREF0659_RS08110, ribD, MetaCyc_GH7V_1288_MONOMER, ribH, MetaCyc_GH7V_1921_MONOMER, HMPREF0659_RS08605, MetaCyc_GH7V_1700_MONOMER